Arginine and proline metabolism in an organism or community that the file does not name
Subsystem of FNEB6-bin-2 (celawson87/reverseEcology), a genome-scale metabolic model of an organism or community that the file does not name. It holds 21 reactions and 20 genes.
The model file names no subsystems; reactions are grouped by the subsystem or pathway that their identifiers have in BiGG, VMH, KEGG or MetaCyc, so a group may be only a fragment of its pathway.

1. gamma-glutamyl-gamma aminobutyric acid dehydrogenase (rxn05127_c), EC 1.2.1.-
   H2O + NADP + gamma-glutamyl-gamma-butyraldehyde -> NADPH + 2 H+ + gamma-Glutamyl-GABA  (cytosol)
   Genes: FNEB6-bin-2_CDS_2298

2. Proline dehydrogenase (rxn09188_c), EC 1.5.99.8
   FAD + L-Proline <-> FADH2 + 1-Pyrroline-5-carboxylate  (cytosol)
   Genes: FNEB6-bin-2_CDS_2814

3. L-Proline:NADP+ 5-oxidoreductase (rxn00931_c), EC 1.5.1.2
   NADP + L-Proline <-> NADPH + 2 H+ + 1-Pyrroline-5-carboxylate  (cytosol)
   Genes: FNEB6-bin-2_CDS_2081

4. L-Proline:NAD+ 5-oxidoreductase (rxn00929_c), EC 1.5.1.2
   NAD + L-Proline <-> NADH + 2 H+ + 1-Pyrroline-5-carboxylate  (cytosol)
   Genes: FNEB6-bin-2_CDS_2081

5. N2-Acetyl-L-ornithine:2-oxoglutarate aminotransferase (rxn01637_c), EC 2.6.1.11
   2-Oxoglutarate + N-Acetylornithine <-> L-Glutamate + 2-Acetamido-5-oxopentanoate  (cytosol)
   Genes: FNEB6-bin-2_CDS_3227

6. ATP:L-glutamate 5-phosphotransferase (rxn00179_c), EC 2.7.2.11
   ATP + L-Glutamate <-> ADP + L-Glutamyl 5-phosphate  (cytosol)
   Genes: FNEB6-bin-2_CDS_2945

7. L glutamate 5 semialdehyde NADP 5 oxidoreductase phosphorylating (rxn02373_c), EC 1.2.1.41
   NADPH + H+ + L-Glutamyl 5-phosphate -> NADP + Phosphate + L-Glutamate5-semialdehyde  (cytosol)
   Genes: FNEB6-bin-2_CDS_2947

8. L-Glutamate 5-semialdehyde:NAD+ oxidoreductase (rxn00183_c), EC 1.2.1.88, 1.5.1.12
   H2O + NAD + L-Glutamate5-semialdehyde -> NADH + L-Glutamate + 2 H+  (cytosol)
   Genes: FNEB6-bin-2_CDS_2814

9. Acetyl-CoA:L-glutamate N-acetyltransferase (rxn00192_c), EC 2.3.1.1
   Acetyl-CoA + L-Glutamate -> CoA + H+ + N-Acetyl-L-glutamate  (cytosol)
   Genes: FNEB6-bin-2_CDS_3225

10. N2-Acetyl-L-ornithine:L-glutamate N-acetyltransferase (rxn01636_c), EC 2.3.1.35
   L-Glutamate + N-Acetylornithine <-> Ornithine + N-Acetyl-L-glutamate  (cytosol)
   Genes: FNEB6-bin-2_CDS_3225

11. L ornithine carboxy lyase putrescine forming (rxn00470_c), EC 4.1.1.17
   Ornithine + H+ -> CO2 + Putrescine  (cytosol)
   Genes: FNEB6-bin-2_CDS_3708

12. L Arginine 4 aminobutanoate amidinotransferase (rxn01461_c), EC 2.1.4.1
   L-Arginine + GABA <-> Ornithine + 4-Guanidinobutanoate  (cytosol)
   Genes: FNEB6-bin-2_CDS_3202 or FNEB6-bin-2_CDS_2855

13. Carbamoyl-phosphate:L-ornithine carbamoyltransferase (rxn01019_c), EC 2.1.3.3
   Ornithine + Carbamoylphosphate -> Phosphate + H+ + Citrulline  (cytosol)
   Genes: FNEB6-bin-2_CDS_3800

14. 4-Guanidinobutanoate amidinohydrolase (rxn01462_c), EC 3.5.3.7
   H2O + 4-Guanidinobutanoate <-> Urea + GABA  (cytosol)
   Genes: FNEB6-bin-2_CDS_3114

15. ATP:N-acetyl-L-glutamate 5-phosphotransferase (rxn01917_c), EC 2.7.2.8
   ATP + N-Acetyl-L-glutamate <-> ADP + n-acetylglutamyl-phosphate  (cytosol)
   Genes: FNEB6-bin-2_CDS_3226 or FNEB6-bin-2_CDS_3226

16. N acetyl L glutamate 5 semialdehyde NADP 5 oxidoreductase phosphrylating (rxn02465_c), EC 1.2.1.38
   NADPH + H+ + n-acetylglutamyl-phosphate -> NADP + Phosphate + 2-Acetamido-5-oxopentanoate  (cytosol)
   Genes: FNEB6-bin-2_CDS_3224

17. carbamoyl-phosphate:N2-acetyl-L-ornithine carbamoyltransferase (rxn05012_c), EC 2.1.3.9
   Carbamoylphosphate + N-Acetylornithine -> Phosphate + H+ + N-Acetyl-L-citrulline  (cytosol)
   Genes: FNEB6-bin-2_CDS_3203

18. trans 4 Hydroxy L proline acceptor oxidoreductase (rxn02359_c), EC 1.5.-.-
   FAD + trans-4-Hydroxy-L-proline <-> FADH2 + 3-Hydroxy-L-1-pyrroline-5-carboxylate  (cytosol)
   Genes: FNEB6-bin-2_CDS_2814

19. 4-Aminobutyraldehyde:NAD+ oxidoreductase (rxn01459_c), EC 1.2.1.3
   H2O + NADP + 4-Aminobutanal -> NADPH + 2 H+ + GABA  (cytosol)
   Genes: FNEB6-bin-2_CDS_2691 or FNEB6-bin-2_CDS_784 or FNEB6-bin-2_CDS_3089 or FNEB6-bin-2_CDS_3681

20. 4-aminobutanal:NAD+ 1-oxidoreductase (rxn01851_c), EC 1.2.1.-, 1.2.1.19, 1.2.1.3
   H2O + NAD + 4-Aminobutanal -> NADH + 2 H+ + GABA  (cytosol)
   Genes: (FNEB6-bin-2_CDS_784 or FNEB6-bin-2_CDS_2691 or FNEB6-bin-2_CDS_3089 or FNEB6-bin-2_CDS_3681) or FNEB6-bin-2_CDS_2970 or FNEB6-bin-2_CDS_2298

21. rxn05126 (rxn05126_c), EC 1.2.1.-
   H2O + NAD + gamma-glutamyl-gamma-butyraldehyde -> NADH + 2 H+ + gamma-Glutamyl-GABA  (cytosol)
   Genes: FNEB6-bin-2_CDS_2298

Genes: FNEB6-bin-2_CDS_2945, FNEB6-bin-2_CDS_3225, FNEB6-bin-2_CDS_3708, FNEB6-bin-2_CDS_2298, FNEB6-bin-2_CDS_2814, FNEB6-bin-2_CDS_3227, FNEB6-bin-2_CDS_3114, FNEB6-bin-2_CDS_3226, FNEB6-bin-2_CDS_2081, FNEB6-bin-2_CDS_3203, FNEB6-bin-2_CDS_3202, FNEB6-bin-2_CDS_2855, FNEB6-bin-2_CDS_2691, FNEB6-bin-2_CDS_784, FNEB6-bin-2_CDS_3089, FNEB6-bin-2_CDS_3681, FNEB6-bin-2_CDS_2970, FNEB6-bin-2_CDS_2947, FNEB6-bin-2_CDS_3224, FNEB6-bin-2_CDS_3800